sucrose degradation I (sucrose phosphotransferase) in an organism or community that the file does not name
Subsystem of GCA_900475675.1 (dienerlab/2026_strain_course), a genome-scale metabolic model of an organism or community that the file does not name. It holds 3 reactions and 1 gene.

- ATP + D-Fructose => H+ + ADP + D-fructose-6-phosphate in the cytosol. ATP:D-fructose 6-phosphotransferase (EC 2.7.1.1, 2.7.1.2), encoded by LS483403_1_431.
- ATP + D-Fructose => H+ + ADP + 6-O-phosphonato-beta-D-fructofuranose in the cytosol. ATP:D-fructose 6-phosphotransferase (EC 2.7.1.1, 2.7.1.2), encoded by LS483403_1_431.
- ATP + FRUCTOSE => H+ + ADP + 6-O-phosphonato-beta-D-fructofuranose in the cytosol. ATP:D-fructose 6-phosphotransferase (EC 2.7.1.1, 2.7.1.2), encoded by LS483403_1_431.